GCA_040096145.1 (dienerlab/2026_strain_course): heme b biosynthesis IV (Gram-positive bacteria)
Organism: an organism or community that the file does not name
3 reactions and 2 genes.

1. Uroporphyrinogen-III carboxy-lyase (rxn02288_c0), EC 4.1.1.37
   4 H+ + UroporphyrinogenIII → 4 CO2 + CoproporphyrinogenIII  (cytosol)
   Genes: JBBMFH010000040_1_21
   KEGG R03197; MetaNetX MNXR105140

2. Uroporphyrinogen I carboxy-lyase (rxn03384_c0), EC 4.1.1.37
   4 H+ + UroporphyrinogenI → 4 CO2 + CoproporphyrinogenI  (cytosol)
   Genes: JBBMFH010000040_1_21
   KEGG R04972; MetaNetX MNXR105141

3. coproporphyrin ferrochelatase (rxn46036_c0), EC 4.99.1.9
   Fe2+ + Coproporphyrin III → 2 H+ + Fe-coproporphyrin III  (cytosol)
   Genes: JBBMFH010000006_1_92